De Novo Triacylglycerol Biosynthesis TG(22:0/8:0/a-17:0) (SMP0109898, PW110941)

Organism: Bos taurus
Category: Metabolic

Summary:
A triglyceride (TG, triacylglycerol, TAG, or triacylglyceride) is an ester derived from glycerol and three fatty acids. Triglycerides are the main constituents of body fat in humans and other animals, as well as vegetable fat. They are also present in the blood to enable the bidirectional transference of adipose fat and blood glucose from the liver, and are a major component of human skin oils (Wikipedia). De novo biosynthesis of triglycerides is also known as the phosphatidic acid pathway, and it is mainly associated with the liver and adipose tissue. All membrane-localized enzymes are coloured dark green in the image. First, dihydroxyacetone phosphate (or glycerone phosphate) from glycolysis is used by the cytosolic enzyme glycerol-3-phosphate dehydrogenase [NAD(+)] to synthesize sn-glycerol 3-phosphate. Second, the mitochondrial outer membrane enzyme glycerol-3-phosphate acyltransferase esterifies an acyl-group to the sn-1 position of sn-glycerol 3-phosphate to form 1-acyl-sn-glycerol 3-phosphate (lysophosphatidic acid or LPA). The next three steps are localized to the endoplasmic reticulum membrane. The enzyme 1-acyl-sn-glycerol-3-phosphate acyltransferase converts LPA into phosphatidic acid (1,2-diacyl-sn-glycerol 3-phosphate) by esterifying an acyl-group to the sn-2 position of the glycerol backbone. Next, magnesium-dependent phosphatidate phosphatase catalyzes the conversion of phosphatidic acid into diacylglycerol. Last, the enzyme diacylglycerol O-acyltransferase synthesizes triacylglycerol from diacylglycerol and a fatty acyl-CoA.

Reactions:
1. NADH + Dihydroxyacetone phosphate + Hydrogen Ion => NAD + Glycerol 3-phosphate; catalysed by Glycerol-3-phosphate dehydrogenase [NAD(+)], cytoplasmic (GPD1)
2. Docosanoyl-CoA + Glycerol 3-phosphate => Coenzyme A + LPA(22:0/0:0); catalysed by Dihydroxyacetone phosphate acyltransferase (GNPAT)
3. Transport: LPA(22:0/0:0) [Mitochondrial Outer Membrane] => LPA(22:0/0:0) [Endoplasmic Reticulum Membrane]
4. Octanoyl-CoA + LPA(22:0/0:0) => Coenzyme A + PA(22:0/8:0); catalysed by 1-acyl-sn-glycerol-3-phosphate acyltransferase alpha (AGPAT1)
5. Water + PA(22:0/8:0) => DG(22:0/8:0/0:0) + Phosphate; catalysed by Lipin 1 (LPIN1)
6. Anteisoheptadecanoyl-CoA + DG(22:0/8:0/0:0) => Coenzyme A + TG(22:0/8:0/a-17:0); catalysed by Diacylglycerol O-acyltransferase 1 (DGAT1)

Linked pathways:
Glycolysis via Dihydroxyacetone phosphate

Proteins:
Glycerol-3-phosphate dehydrogenase [NAD(+)], cytoplasmic (GPD1, Q5EA88); Dihydroxyacetone phosphate acyltransferase (GNPAT, A4IF87); Lipin 1 (LPIN1, E1BPE8); Diacylglycerol O-acyltransferase 1 (DGAT1, Q8MK44); 1-acyl-sn-glycerol-3-phosphate acyltransferase alpha (AGPAT1, Q95JH2)

Metabolites:
Anteisoheptadecanoyl-CoA; Coenzyme A; DG(22:0/8:0/0:0); Dihydroxyacetone phosphate; Docosanoyl-CoA; Glycerol 3-phosphate; Hydrogen Ion; LPA(22:0/0:0); NAD; NADH; Octanoyl-CoA; PA(22:0/8:0); Phosphate; TG(22:0/8:0/a-17:0); Water